Streptomycin biosynthesis in Helcococcus kunzii
Subsystem of 40091.23 (emmamglass/PATHGENN), a genome-scale metabolic model of Helcococcus kunzii. It holds 3 reactions and 10 genes.
The model file names no subsystems; reactions are grouped by the subsystem or pathway that their identifiers have in BiGG, VMH, KEGG or MetaCyc, so a group may be only a fragment of its pathway.
Identifiers like lcr:LCRIS_00900 are KEGG genes, often of other species, which seem to stand in for this genome's matching genes.

- ATP + D-Glucose ⇌ D-glucose-6-phosphate + ADP + H+ in the cytosol. Hexokinase (EC 2.7.1.1, 2.7.1.2), encoded by lcr:LCRIS_00900 or palb:EJC50_03035 or hsd:SD1D_1250 or pbh:AAW51_3022 or cdy:F3K33_24150 or myl:C3E77_01360 or cbe:Cbei_4565 or masy:DPH57_25640.
- dTDP-4-oxo-L-rhamnose + NADPH + H+ ⇌ dTDP-rhamnose + NADP in the cytosol. Dtdp-4-Dehydrorhamnose Reductase (EC 1.1.1.133), encoded by rto:RTO_20670.
- TTP + Glucose-1-phosphate ⇌ PPi + dTDPglucose in the cytosol. Dttp:Alpha-D-Glucose-1-Phosphate Thymidylyltransferase (EC 2.7.7.24), encoded by avc:NCTC10951_01628.